521006.8 (emmamglass/Bacterial_Pathogens_GENRE_Database): Cyanoamino acid metabolism
Organism: Neisseria gonorrhoeae NCCP11945
3 reactions and 3 genes.
The model file names no subsystems; reactions are grouped by the subsystem or pathway that their identifiers have in BiGG, VMH, KEGG or MetaCyc, so a group may be only a fragment of its pathway.
Identifiers like pse:NH8B_1273 are KEGG genes, often of other species, which seem to stand in for this genome's matching genes.

1. alpha-Aminopropiononitrile aminohydrolase, EC 3.5.5.1
   alpha-Aminopropiononitrile + 2 H2O + H+ <-> D-Alanine + NH3  (cytosol)
   Genes: pse:NH8B_1273

2. gamma-Amino-gamma-cyanobutanoate aminohydrolase, EC 3.5.5.1
   4-Amino-4-cyanobutanoic acid + 2 H2O <-> D-Glutamate + NH3  (cytosol)
   Genes: pse:NH8B_1273

3. (5-Glutamyl)-peptide:amino-acid 5-glutamyltransferase, EC 2.3.2.2
   L-3-Cyanoalanine + L-Glutamate <-> gamma-Glutamyl-beta-cyanoalanine + H2O  (cytosol)
   Genes: ngk:NGK_0941 or nmd:NMBG2136_1006

Genes: pse:NH8B_1273, ngk:NGK_0941, nmd:NMBG2136_1006